Vitamin D metabolism in Homo sapiens
Subsystem of ecModel_batch (SysBioChalmers/EnzymeConstrained_humanModels), a genome-scale metabolic model of Homo sapiens. It holds 63 reactions and 10 genes.

reaction | equation | compartment | EC | gene rule | PMID
HMR_2114: HMR 2114 | provitamin D3 -> vitamin D3 | cytosol | - | - | -
HMR_2115No1: (No1) | H+ [cytosol] + NADPH [cytosol] + O2 [cytosol] + vitamin D3 [cytosol] + 0.034722 prot_Q6VVX0 [extracellular] -> calcidiol [cytosol] + H2O [cytosol] + NADP+ [cytosol] | several | - | CYP2R1 | -
HMR_2118No1: (No1) | calcidiol [cytosol] + H+ [cytosol] + NADPH [cytosol] + O2 [cytosol] + 198.413 prot_O15528 [extracellular] + 198.413 prot_O60494 [extracellular] + 198.413 prot_P02774 [extracellular] + 198.413 prot_P98164 [extracellular] -> calcitriol [cytosol] + H2O [cytosol] + NADP+ [cytosol] | several | - | LRP2 and CUBN and CYP27B1 and GC | -
arm_HMR_2129: (arm) | calcidiol + H+ + NADPH + O2 -> pmet_HMR_2129 | cytosol | - | COQ6 or CYP2E1 or CYP4V2 | -
HMR_2129No1: (No1) | 1.177e-05 prot_Q9Y2Z9 [extracellular] + pmet_HMR_2129 [cytosol] -> 23s,25-dihydroxyvitamin D3 [cytosol] + H2O [cytosol] + NADP+ [cytosol] | several | - | COQ6 | -
arm_HMR_2131: (arm) | 23s,25-dihydroxyvitamin D3 + H+ + NADH + O2 -> pmet_HMR_2131 | cytosol | - | COQ6 or CYP2E1 or CYP4V2 | -
HMR_2131No1: (No1) | 0.00099206 prot_Q9Y2Z9 [extracellular] + pmet_HMR_2131 [cytosol] -> 23S,25,26-trihydroxyvitamin D3 [cytosol] + H2O [cytosol] + NAD+ [cytosol] | several | - | COQ6 | -
arm_HMR_2133: (arm) | 23S,25,26-trihydroxyvitamin D3 + O2 -> pmet_HMR_2133 | cytosol | - | COQ6 or CYP2E1 or CYP4V2 | -
HMR_2133No1: (No1) | 1.7147e-05 prot_Q9Y2Z9 [extracellular] + pmet_HMR_2133 [cytosol] -> 25-hydroxyvitamin D3-26,23-lactol [cytosol] + H2O2 [cytosol] | several | - | COQ6 | -
arm_HMR_2135: (arm) | 25-hydroxyvitamin D3-26,23-lactol + O2 -> pmet_HMR_2135 | cytosol | - | COQ6 or CYP2E1 or CYP4V2 | -
HMR_2135No1: (No1) | 1.7147e-05 prot_Q9Y2Z9 [extracellular] + pmet_HMR_2135 [cytosol] -> 25-hydroxyvitamin D3-26,23-lactone [cytosol] + H2O2 [cytosol] | several | - | COQ6 | -
HMR_2135No2: (No2) | 1.7147e-05 prot_P05181 [extracellular] + pmet_HMR_2135 [cytosol] -> 25-hydroxyvitamin D3-26,23-lactone [cytosol] + H2O2 [cytosol] | several | - | CYP2E1 | -
HMR_2135No3: (No3) | 1.7147e-05 prot_Q6ZWL3 [extracellular] + pmet_HMR_2135 [cytosol] -> 25-hydroxyvitamin D3-26,23-lactone [cytosol] + H2O2 [cytosol] | several | - | CYP4V2 | -
HMR_2133No2: (No2) | 1.7147e-05 prot_P05181 [extracellular] + pmet_HMR_2133 [cytosol] -> 25-hydroxyvitamin D3-26,23-lactol [cytosol] + H2O2 [cytosol] | several | - | CYP2E1 | -
HMR_2133No3: (No3) | 1.7147e-05 prot_Q6ZWL3 [extracellular] + pmet_HMR_2133 [cytosol] -> 25-hydroxyvitamin D3-26,23-lactol [cytosol] + H2O2 [cytosol] | several | - | CYP4V2 | -
HMR_2131No2: (No2) | 0.00099206 prot_P05181 [extracellular] + pmet_HMR_2131 [cytosol] -> 23S,25,26-trihydroxyvitamin D3 [cytosol] + H2O [cytosol] + NAD+ [cytosol] | several | - | CYP2E1 | -
HMR_2131No3: (No3) | 0.00099206 prot_Q6ZWL3 [extracellular] + pmet_HMR_2131 [cytosol] -> 23S,25,26-trihydroxyvitamin D3 [cytosol] + H2O [cytosol] + NAD+ [cytosol] | several | - | CYP4V2 | -
HMR_2129No2: (No2) | 1.177e-05 prot_P05181 [extracellular] + pmet_HMR_2129 [cytosol] -> 23s,25-dihydroxyvitamin D3 [cytosol] + H2O [cytosol] + NADP+ [cytosol] | several | - | CYP2E1 | -
HMR_2129No3: (No3) | 1.177e-05 prot_Q6ZWL3 [extracellular] + pmet_HMR_2129 [cytosol] -> 23s,25-dihydroxyvitamin D3 [cytosol] + H2O [cytosol] + NADP+ [cytosol] | several | - | CYP4V2 | -
HMR_2137No1: (No1) | calcidiol [cytosol] + H+ [cytosol] + NADPH [cytosol] + O2 [cytosol] + 0.039683 prot_Q07973 [extracellular] -> (24R)-24,25-dihydroxycalciol [cytosol] + H2O [cytosol] + NADP+ [cytosol] | several | - | CYP24A1 | -
HMR_2139No1: (No1) | (24R)-24,25-dihydroxycalciol [cytosol] + H+ [cytosol] + NADH [cytosol] + O2 [cytosol] + 0.039683 prot_Q07973 [extracellular] -> calcitetrol [cytosol] + H2O [cytosol] + NAD+ [cytosol] | several | - | CYP24A1 | -
arm_HMR_2142: (arm) | calcitetrol + NADPH + O2 -> pmet_HMR_2142 | cytosol | - | COQ6 or CYP2E1 or CYP4V2 | -
HMR_2142No1: (No1) | 1.177e-05 prot_Q9Y2Z9 [extracellular] + pmet_HMR_2142 [cytosol] -> 24-oxo-1alpha,25-dihydroxyvitamin D3 [cytosol] + H+ [cytosol] + H2O [cytosol] + NADP+ [cytosol] | several | - | COQ6 | -
arm_HMR_2144: (arm) | 24-oxo-1alpha,25-dihydroxyvitamin D3 + H+ + NADPH + O2 -> pmet_HMR_2144 | cytosol | - | COQ6 or CYP2E1 or CYP4V2 | -
HMR_2144No1: (No1) | 1.177e-05 prot_Q9Y2Z9 [extracellular] + pmet_HMR_2144 [cytosol] -> 24-oxo-1alpha,23,25-trihydroxyvitamin D3 [cytosol] + H2O [cytosol] + NADP+ [cytosol] | several | - | COQ6 | -
HMR_2144No2: (No2) | 1.177e-05 prot_P05181 [extracellular] + pmet_HMR_2144 [cytosol] -> 24-oxo-1alpha,23,25-trihydroxyvitamin D3 [cytosol] + H2O [cytosol] + NADP+ [cytosol] | several | - | CYP2E1 | -
HMR_2144No3: (No3) | 1.177e-05 prot_Q6ZWL3 [extracellular] + pmet_HMR_2144 [cytosol] -> 24-oxo-1alpha,23,25-trihydroxyvitamin D3 [cytosol] + H2O [cytosol] + NADP+ [cytosol] | several | - | CYP4V2 | -
HMR_2142No2: (No2) | 1.177e-05 prot_P05181 [extracellular] + pmet_HMR_2142 [cytosol] -> 24-oxo-1alpha,25-dihydroxyvitamin D3 [cytosol] + H+ [cytosol] + H2O [cytosol] + NADP+ [cytosol] | several | - | CYP2E1 | -
HMR_2142No3: (No3) | 1.177e-05 prot_Q6ZWL3 [extracellular] + pmet_HMR_2142 [cytosol] -> 24-oxo-1alpha,25-dihydroxyvitamin D3 [cytosol] + H+ [cytosol] + H2O [cytosol] + NADP+ [cytosol] | several | - | CYP4V2 | -
arm_HMR_2117: (arm) | H+ + NADPH + O2 + vitamin D3 -> pmet_HMR_2117 | mitochondria | - | CYP2E1 or CYP27A1 | -
HMR_2117No1: (No1) | 1.177e-05 prot_P05181 [extracellular] + pmet_HMR_2117 [mitochondria] -> calcidiol [mitochondria] + H2O [mitochondria] + NADP+ [mitochondria] | several | - | CYP2E1 | -
HMR_8008No1: (No1) | calcidiol [mitochondria] + H+ [mitochondria] + NADPH [mitochondria] + O2 [mitochondria] + 198.413 prot_O15528 [extracellular] + 198.413 prot_O60494 [extracellular] + 198.413 prot_P02774 [extracellular] + 198.413 prot_P98164 [extracellular] -> calcitriol [mitochondria] + H2O [mitochondria] + NADP+ [mitochondria] | several | - | LRP2 and CUBN and CYP27B1 and GC | -
arm_HMR_2130_REV: (reversible) (arm) | calcidiol + H+ + NADPH + O2 -> pmet_HMR_2130_REV | mitochondria | - | COQ6 or CYP2E1 or CYP4V2 | -
HMR_2130_REVNo1: (reversible) (No1) | 1.177e-05 prot_Q9Y2Z9 [extracellular] + pmet_HMR_2130_REV [mitochondria] -> 23s,25-dihydroxyvitamin D3 [mitochondria] + H2O [mitochondria] + NADP+ [mitochondria] | several | - | COQ6 | -
arm_HMR_2130: (arm) | 23s,25-dihydroxyvitamin D3 + H2O + NADP+ -> pmet_HMR_2130 | mitochondria | - | COQ6 or CYP2E1 or CYP4V2 | -
HMR_2130No1: (No1) | 6.5669e-06 prot_Q9Y2Z9 [extracellular] + pmet_HMR_2130 [mitochondria] -> calcidiol [mitochondria] + H+ [mitochondria] + NADPH [mitochondria] + O2 [mitochondria] | several | - | COQ6 | -
HMR_2130No2: (No2) | 6.5669e-06 prot_P05181 [extracellular] + pmet_HMR_2130 [mitochondria] -> calcidiol [mitochondria] + H+ [mitochondria] + NADPH [mitochondria] + O2 [mitochondria] | several | - | CYP2E1 | -
HMR_2130No3: (No3) | 6.5669e-06 prot_Q6ZWL3 [extracellular] + pmet_HMR_2130 [mitochondria] -> calcidiol [mitochondria] + H+ [mitochondria] + NADPH [mitochondria] + O2 [mitochondria] | several | - | CYP4V2 | -
arm_HMR_2132: (arm) | 23s,25-dihydroxyvitamin D3 + H+ + NADH + O2 -> pmet_HMR_2132 | mitochondria | - | COQ6 or CYP2E1 or CYP4V2 | -
HMR_2132No1: (No1) | 0.00099206 prot_Q9Y2Z9 [extracellular] + pmet_HMR_2132 [mitochondria] -> 23S,25,26-trihydroxyvitamin D3 [mitochondria] + H2O [mitochondria] + NAD+ [mitochondria] | several | - | COQ6 | -
arm_HMR_2134: (arm) | 23S,25,26-trihydroxyvitamin D3 + O2 -> pmet_HMR_2134 | mitochondria | - | COQ6 or CYP2E1 or CYP4V2 | -
HMR_2134No1: (No1) | 1.7147e-05 prot_Q9Y2Z9 [extracellular] + pmet_HMR_2134 [mitochondria] -> 25-hydroxyvitamin D3-26,23-lactol [mitochondria] + H2O2 [mitochondria] | several | - | COQ6 | -
arm_HMR_2136: (arm) | 25-hydroxyvitamin D3-26,23-lactol + O2 -> pmet_HMR_2136 | mitochondria | - | COQ6 or CYP2E1 or CYP4V2 | -
HMR_2136No1: (No1) | 1.7147e-05 prot_Q9Y2Z9 [extracellular] + pmet_HMR_2136 [mitochondria] -> 25-hydroxyvitamin D3-26,23-lactone [mitochondria] + H2O2 [mitochondria] | several | - | COQ6 | -
HMR_2136No2: (No2) | 1.7147e-05 prot_P05181 [extracellular] + pmet_HMR_2136 [mitochondria] -> 25-hydroxyvitamin D3-26,23-lactone [mitochondria] + H2O2 [mitochondria] | several | - | CYP2E1 | -
HMR_2136No3: (No3) | 1.7147e-05 prot_Q6ZWL3 [extracellular] + pmet_HMR_2136 [mitochondria] -> 25-hydroxyvitamin D3-26,23-lactone [mitochondria] + H2O2 [mitochondria] | several | - | CYP4V2 | -
HMR_2134No2: (No2) | 1.7147e-05 prot_P05181 [extracellular] + pmet_HMR_2134 [mitochondria] -> 25-hydroxyvitamin D3-26,23-lactol [mitochondria] + H2O2 [mitochondria] | several | - | CYP2E1 | -
HMR_2134No3: (No3) | 1.7147e-05 prot_Q6ZWL3 [extracellular] + pmet_HMR_2134 [mitochondria] -> 25-hydroxyvitamin D3-26,23-lactol [mitochondria] + H2O2 [mitochondria] | several | - | CYP4V2 | -
HMR_2132No2: (No2) | 0.00099206 prot_P05181 [extracellular] + pmet_HMR_2132 [mitochondria] -> 23S,25,26-trihydroxyvitamin D3 [mitochondria] + H2O [mitochondria] + NAD+ [mitochondria] | several | - | CYP2E1 | -
HMR_2132No3: (No3) | 0.00099206 prot_Q6ZWL3 [extracellular] + pmet_HMR_2132 [mitochondria] -> 23S,25,26-trihydroxyvitamin D3 [mitochondria] + H2O [mitochondria] + NAD+ [mitochondria] | several | - | CYP4V2 | -
HMR_2130_REVNo2: (reversible) (No2) | 1.177e-05 prot_P05181 [extracellular] + pmet_HMR_2130_REV [mitochondria] -> 23s,25-dihydroxyvitamin D3 [mitochondria] + H2O [mitochondria] + NADP+ [mitochondria] | several | - | CYP2E1 | -
HMR_2130_REVNo3: (reversible) (No3) | 1.177e-05 prot_Q6ZWL3 [extracellular] + pmet_HMR_2130_REV [mitochondria] -> 23s,25-dihydroxyvitamin D3 [mitochondria] + H2O [mitochondria] + NADP+ [mitochondria] | several | - | CYP4V2 | -
HMR_2117No2: (No2) | 0.0038052 prot_Q02318 [extracellular] + pmet_HMR_2117 [mitochondria] -> calcidiol [mitochondria] + H2O [mitochondria] + NADP+ [mitochondria] | several | - | CYP27A1 | -
arm_HMR_2143: (arm) | calcitetrol + NADPH + O2 -> pmet_HMR_2143 | mitochondria | - | COQ6 or CYP2E1 or CYP4V2 | -
HMR_2143No1: (No1) | 1.177e-05 prot_Q9Y2Z9 [extracellular] + pmet_HMR_2143 [mitochondria] -> 24-oxo-1alpha,25-dihydroxyvitamin D3 [mitochondria] + H+ [mitochondria] + H2O [mitochondria] + NADP+ [mitochondria] | several | - | COQ6 | -
arm_HMR_2145: (arm) | 24-oxo-1alpha,25-dihydroxyvitamin D3 + H+ + NADPH + O2 -> pmet_HMR_2145 | mitochondria | - | COQ6 or CYP2E1 or CYP4V2 | -
HMR_2145No1: (No1) | 1.177e-05 prot_Q9Y2Z9 [extracellular] + pmet_HMR_2145 [mitochondria] -> 24-oxo-1alpha,23,25-trihydroxyvitamin D3 [mitochondria] + H2O [mitochondria] + NADP+ [mitochondria] | several | - | COQ6 | -
HMR_2145No2: (No2) | 1.177e-05 prot_P05181 [extracellular] + pmet_HMR_2145 [mitochondria] -> 24-oxo-1alpha,23,25-trihydroxyvitamin D3 [mitochondria] + H2O [mitochondria] + NADP+ [mitochondria] | several | - | CYP2E1 | -
HMR_2145No3: (No3) | 1.177e-05 prot_Q6ZWL3 [extracellular] + pmet_HMR_2145 [mitochondria] -> 24-oxo-1alpha,23,25-trihydroxyvitamin D3 [mitochondria] + H2O [mitochondria] + NADP+ [mitochondria] | several | - | CYP4V2 | -
HMR_2143No2: (No2) | 1.177e-05 prot_P05181 [extracellular] + pmet_HMR_2143 [mitochondria] -> 24-oxo-1alpha,25-dihydroxyvitamin D3 [mitochondria] + H+ [mitochondria] + H2O [mitochondria] + NADP+ [mitochondria] | several | - | CYP2E1 | -
HMR_2143No3: (No3) | 1.177e-05 prot_Q6ZWL3 [extracellular] + pmet_HMR_2143 [mitochondria] -> 24-oxo-1alpha,25-dihydroxyvitamin D3 [mitochondria] + H+ [mitochondria] + H2O [mitochondria] + NADP+ [mitochondria] | several | - | CYP4V2 | -
HMR_7996No1: (No1) | H+ [mitochondria] + NADPH [mitochondria] + O2 [mitochondria] + vitamin D2 [mitochondria] + 0.0038052 prot_Q02318 [extracellular] -> 25-hydroxyvitamin D2 [mitochondria] + H2O [mitochondria] + NADP+ [mitochondria] | several | - | CYP27A1 | -
HMR_8004No1: (No1) | 25-hydroxyvitamin D2 [mitochondria] + H+ [mitochondria] + NADPH [mitochondria] + O2 [mitochondria] + 0.00033875 prot_O15528 [extracellular] + 0.00033875 prot_O60494 [extracellular] + 0.00033875 prot_P02774 [extracellular] + 0.00033875 prot_P98164 [extracellular] -> 1-alpha,25-dihydroxyvitamin D2 [mitochondria] + H2O [mitochondria] + NADP+ [mitochondria] | several | - | LRP2 and CUBN and CYP27B1 and GC | -